One subsystem of B_animalis_subsp_lactis_BL_04 (behzadk/ParaGEM), a genome-scale metabolic model of an organism or community that the file does not name: 8 reactions and 1 gene.
The model file names no subsystems; reactions are grouped by the subsystem or pathway that their identifiers have in BiGG, VMH, KEGG or MetaCyc, so a group may be only a fragment of its pathway.

reaction | equation | compartment | EC | gene rule | PMID
Acetyl-CoA acyltransferase (hexadecanoyl-CoA), (r) | 3-Oxooctadecanoyl-CoA + CoA <=> Acetyl-CoA + Palmitoyl-CoA (n-C16:0CoA) | cytosol | - | - | -
Acetyl-CoA carboxylase | Acetyl-CoA + ATP + Bicarbonate => ADP + H+ + Malonyl-CoA + Phosphate | cytosol | 6.4.1.2 | - | -
Acyl-CoA dehydrogenase (octadecanoyl-CoA) | FAD + Stearoyl-CoA (n-C18:0CoA) <=> FADH2 + Trans-Octadec-2-enoyl-CoA | cytosol | - | - | -
3-cis-2-trans-enoyl-CoA isomerase | Octadecenoyl-CoA (n-C18:1CoA) <=> Trans-Octadec-2-enoyl-CoA | cytosol | 5.3.3.8 | - | -
3-hydroxyacyl-CoA dehydratase (3-hydroxyoctadecanoyl-CoA) | (S)-3-Hydroxyoctadecanoyl-CoA <=> H2O + Trans-Octadec-2-enoyl-CoA | cytosol | 4.2.1.134 | - | -
3-hydroxyacyl-CoA dehydrogenase (3-oxooctadecanoyl-CoA), peroxisomal | 3-Oxooctadecanoyl-CoA + H+ + NADH <=> (S)-3-Hydroxyoctadecanoyl-CoA + NAD+ | cytosol | 1.1.1.35 | - | -
CDP-Diacylglycerol pyrophostatase (Ecoli) | H2O + 0.02 CDPdiacylglycerol (E coli) => CMP + 2 H+ + 0.02 Phosphatidate (E.coli) | cytosol | - | - | -
CDP-Diacylglycerol synthetase (Ecoli) | CTP + H+ + 0.02 Phosphatidate (E.coli) <=> Diphosphate + 0.02 CDPdiacylglycerol (E coli) | cytosol | - | ACS46145_1 | -

Subsystem: Membrane Lipid Metabolism